One subsystem of Shewanella_woodyi_ATCC_51908_SEED_model (yw595/SEED), a genome-scale metabolic model of Shewanella woodyi ATCC 51908: 6 reactions and 6 genes.

- Nicotinate ribonucleotide + Dimethylbenzimidazole <-> H+ + Niacin + alpha-Ribazole 5'-phosphate in the cytosol. Nicotinate-nucleotide:dimethylbenzimidazole (EC 2.4.2.21), encoded by peg.4188.
- H2O + alpha-Ribazole 5'-phosphate -> Phosphate + H+ + alpha-Ribazole in the cytosol. alpha-ribazole 5-phosphate phosphatase (EC 3.1.3.73), encoded by peg.4192.
- alpha-Ribazole + Adenosylcobinamide-GDP <-> GMP + Calomide in the cytosol. Adenosylcobalamin 5'-phosphate synthase (EC 2.7.8.26), encoded by peg.4187.
- ATP + Cob(I)yrinate diamide <-> Triphosphate + Adenosyl cobyrinate diamide in the cytosol. ATP:cob(I)yrinic acid-a,c-diamide Cobeta-adenosyltransferase (EC 2.5.1.17), encoded by peg.4184.
- 4 H2O + 4 ATP + 4 L-Glutamine + Adenosyl cobyrinate diamide <-> 4 ADP + 4 Phosphate + 4 L-Glutamate + 4 H+ + Adenosylcobyric acid in the cytosol. adenosylcobyric acid synthase (glutamine-hydrolysing) (EC 6.3.5.10), encoded by peg.4185.
- GTP + H+ + Adenosyl cobinamide phosphate <-> PPi + Adenosylcobinamide-GDP in the cytosol. Adenosyl cobinamide phosphate guanyltransferase (EC 2.7.7.62), encoded by peg.4186.

Genes: peg.4192, peg.4188, peg.4184, peg.4187, peg.4186, peg.4185

Subsystem: Cobalamin synthesis